Glycerophospholipid metabolism in Veillonella magna (metagenomic species pangenome msp_0968c)
Subsystem of Gut microbiome atlas model msp_0968c, a genome-scale metabolic model of Veillonella magna (metagenomic species pangenome msp_0968c). It holds 4 reactions.
The model file names no subsystems; reactions are grouped by the subsystem or pathway that their identifiers have in BiGG, VMH, KEGG or MetaCyc, so a group may be only a fragment of its pathway.

1. Ethanolamine ammonia-lyase (rxn00539), EC 4.3.1.7
   Aminoethanol -> NH3 + Acetaldehyde  (cytosol)

2. sn-Glycerol-3-phosphate:NAD+ 2-oxidoreductase (rxn00611), EC 1.1.1.8, 1.1.1.94, 1.1.1.261
   NADH + H+ + Glycerone-phosphate -> NAD + Glycerol-3-phosphate  (cytosol)

3. CTP:phosphatidate cytidyltransferase (rxn06043), EC 2.7.7.41
   CTP + 1,2-diacyl-sn-glycerol 3-phosphate <-> PPi + CDP-diacylglycerol  (cytosol)

4. Phsophatidyl-L-serine carboxy-lyase (rxn06090), EC 4.1.1.65
   H+ + ps_BS -> CO2 + Phosphatidylethanolamine  (cytosol)